Path2Models BMID000000140313: Cysteine and methionine metabolism
Organism: Streptomyces bingchenggensis (strain BCW-1)
37 reactions and 67 genes.
The model assigns no subsystems; reactions are grouped by the KEGG pathway of their KEGG reaction, so a group may be only a fragment of its pathway. Arrows are two-way because the pipeline did not curate directions.

reaction | equation | compartment | EC | gene rule | PMID
L-serine hydro-lyase (adding homocysteine; L-cystathionine-forming) | H2O + L-cystathionine dizwitterion ⇌ homocysteine zwitterion + L-serine | intracellular | 4.2.1.22 | SBI_04548 or MetaCyc_GHKA_132_MONOMER or MetaCyc_GHKA_305_MONOMER or MetaCyc_GHKA_1119_MONOMER or MetaCyc_GHKA_2248_MONOMER or MetaCyc_GHKA_4576_MONOMER or MetaCyc_GHKA_6115_MONOMER or MetaCyc_GHKA_6748_MONOMER or MetaCyc_GHKA_6867_MONOMER | -
5-Methyltetrahydrofolate:L-homocysteine S-methyltransferase | L-methionine zwitterion + (6S)-5,6,7,8-tetrahydrofolate ⇌ homocysteine zwitterion + 5-methyltetrahydrofolate(2-) | intracellular | 2.1.1.13, 2.1.1.14 | SBI_08468 or SBI_01266 or SBI_03220 or MetaCyc_GHKA_8550_MONOMER | -
L-cystathionine L-homocysteine-lyase (deaminating; pyruvate-forming) | H2O + L-cystathionine dizwitterion ⇌ homocysteine zwitterion + NH4(+) + pyruvate | intracellular | 4.4.1.8 | SBI_00446 or SBI_06888 or MetaCyc_GHKA_9489_MONOMER | -
5-Methyltetrahydropteroyltri-L-glutamate:L-homocysteine S-methyltransferase | homocysteine zwitterion + 5-methyltetrahydropteroyltri-L-glutamate(4-) ⇌ tetrahydropteroyltri-L-glutamate(4-) + L-methionine zwitterion | intracellular | 2.1.1.14 | SBI_01266 or SBI_03220 or SBI_08468 or MetaCyc_GHKA_1267_MONOMER or MetaCyc_GHKA_3233_MONOMER or MetaCyc_GHKA_8550_MONOMER | -
ATP:L-methionine S-adenosyltransferase | H2O + ATP + L-methionine zwitterion ⇌ diphosphate(3-) + S-adenosyl-L-methionine + phosphate | intracellular | 2.5.1.6 | SBI_02354 or MetaCyc_GHKA_2358_MONOMER or MetaCyc_GHKA_6858_MONOMER | -
S-Adenosyl-L-methionine:DNA (cytosine-5-)-methyltransferase | H(+) + a DNA 5-methylcytosine + S-adenosyl-L-homocysteine ⇌ DNA-Cytosines + S-adenosyl-L-methionine | intracellular | 2.1.1.37 | SBI_05770 or SBI_05788 or SBI_06631 or SBI_06632 or MetaCyc_GHKA_5822_MONOMER or MetaCyc_GHKA_5840_MONOMER or MetaCyc_GHKA_7540_MONOMER | -
S-Adenosyl-L-methionine:L-homocysteine S-methyltransferase | H(+) + S-adenosyl-L-homocysteine + L-methionine zwitterion ⇌ homocysteine zwitterion + S-adenosyl-L-methionine | intracellular | 2.1.1.-, 2.1.1.10 | SBI_03220 or SBI_01266 or SBI_08468 or MetaCyc_GHKA_1267_MONOMER or MetaCyc_GHKA_3233_MONOMER | -
S-adenosyl-L-methionine carboxy-lyase [(5-deoxy-5-adenosyl)(3-aminopropyl)methylsulfonium-forming] | H(+) + S-adenosyl-L-methionine ⇌ CO(2) + S-adenosylmethioninaminium | intracellular | 4.1.1.50 | - | -
S-adenosylmethioninamine:putrescine 3-aminopropyltransferase | H(+) + spermidine(3+) + 5'-S-methyl-5'-thioadenosine ⇌ putrescine + S-adenosylmethioninaminium | intracellular | 2.5.1.16 | SBI_05671 or MetaCyc_GHKA_5714_MONOMER | -
S-adenosylmethioninamine:spermidine 3-aminopropyltransferase | H(+) + 5'-S-methyl-5'-thioadenosine + spermine(4+) ⇌ spermidine(3+) + S-adenosylmethioninaminium | intracellular | 2.5.1.16, 2.5.1.22 | SBI_05671 or MetaCyc_GHKA_3019_MONOMER | -
S-Adenosyl-L-homocysteine hydrolase | S-adenosyl-L-homocysteine + H2O ⇌ homocysteine zwitterion + adenosine | intracellular | 3.3.1.1 | SBI_04452 or MetaCyc_GHKA_4480_MONOMER | -
Trimethylaminoacetate:L-homosysteine S-methyltransferase | homocysteine zwitterion + betaine ⇌ N,N-dimethylglycine zwitterion + L-methionine zwitterion | intracellular | 2.1.1.5 | SBI_01266 or SBI_03220 or SBI_08468 | -
N-Formyl-L-methionine amidohydrolase | H2O + N-formyl-L-methioninate ⇌ formate + L-methionine zwitterion | intracellular | 3.5.1.31 | MetaCyc_GHKA_4028_MONOMER or MetaCyc_GHKA_8975_MONOMER | -
S-(5-deoxy-D-ribos-5-yl)-L-homocysteine homocysteine-lyase [(4S)-4,5-dihydroxypentan-2,3-dione-forming] | homocysteine zwitterion + (S)-4,5-dihydroxypentane-2,3-dione ⇌ S-(5-deoxy-D-ribos-5-yl)-L-homocysteine zwitterion | intracellular | 4.4.1.21 | - | -
S-Adenosyl-L-homocysteine homocysteinylribohydrolase | adenine + S-(5-deoxy-D-ribos-5-yl)-L-homocysteine zwitterion ⇌ S-adenosyl-L-homocysteine + H2O | intracellular | 3.2.2.9 | - | -
O-acetyl-L-homoserine:hydrogen sulfide S-(3-amino-3-carboxypropyl)transferase | O-acetyl-L-homoserine zwitterion + hydrogen sulfide ⇌ homocysteine zwitterion + acetate | intracellular | 2.5.1.49, 4.2.99.10, 4.2.99.8 | MetaCyc_GHKA_8550_MONOMER | -
O3-acetyl-L-serine:hydrogen-sulfide 2-amino-2-carboxyethyltransferase | acetate + L-cysteine zwitterion ⇌ O-acetyl-L-serine zwitterion + hydrogen sulfide | intracellular | 2.5.1.47, 2.5.1.49, 2.5.1.65, 4.2.99.8 | SBI_00132 or SBI_00304 or SBI_01118 or SBI_06058 or SBI_06684 or SBI_06801 or MetaCyc_GHKA_132_MONOMER or MetaCyc_GHKA_305_MONOMER or MetaCyc_GHKA_1119_MONOMER or MetaCyc_GHKA_2248_MONOMER or MetaCyc_GHKA_6115_MONOMER or MetaCyc_GHKA_6748_MONOMER or MetaCyc_GHKA_6867_MONOMER | -
O3-Acetyl-L-serine acetate-lyase (adding hydrogen sulfide) | H(+) + S-sulfo-L-cysteine + acetate ⇌ trioxidosulfanidosulfate(1-) + O-acetyl-L-serine zwitterion | intracellular | 2.5.1.47, 2.5.1.48 | SBI_06684 or MetaCyc_GHKA_132_MONOMER or MetaCyc_GHKA_305_MONOMER or MetaCyc_GHKA_1119_MONOMER or MetaCyc_GHKA_2248_MONOMER or MetaCyc_GHKA_6115_MONOMER or MetaCyc_GHKA_6748_MONOMER or MetaCyc_GHKA_6867_MONOMER | -
acetyl-CoA:L-serine O-acetyltransferase | CoA + O-acetyl-L-serine zwitterion ⇌ acetyl-CoA(4-) + L-serine | intracellular | 2.3.1.30 | - | -
Acetyl-CoA:L-homoserine O-acetyltransferase | CoA + O-acetyl-L-homoserine zwitterion ⇌ acetyl-CoA(4-) + L-homoserine zwitterion | intracellular | 2.3.1.31 | - | -
L-Homoserine:NAD+ oxidoreductase | H(+) + NADH(2-) + L-aspartate 4-semialdehyde ⇌ L-homoserine zwitterion + NAD(+) | intracellular | 1.1.1.3 | SBI_03796 or SBI_04777 or SBI_05077 | -
L-homoserine:NADP+ oxidoreductase | H(+) + L-aspartate 4-semialdehyde + NADPH ⇌ L-homoserine zwitterion + NADP(+) | intracellular | 1.1.1.3 | SBI_03796 or SBI_04777 or SBI_05077 or MetaCyc_GHKA_3818_MONOMER or MetaCyc_GHKA_4806_MONOMER or MetaCyc_GHKA_5107_MONOMER | -
L-Aspartate-4-semialdehyde:NADP+ oxidoreductase (phosphorylating) | H(+) + 4-phosphonato-L-aspartic acid(2-) + NADPH ⇌ L-aspartate 4-semialdehyde + NADP(+) + phosphate | intracellular | 1.2.1.11 | SBI_05122 or SBI_07086 or MetaCyc_GHKA_5155_MONOMER or MetaCyc_GHKA_7156_MONOMER | -
L-Serine hydro-lyase | 2-aminoacrylic acid + H2O ⇌ L-serine | intracellular | 4.3.1.17 | SBI_03617 | -
3-Mercaptopyruvate:cyanide sulfurtransferase | pyruvate + trioxidosulfanidosulfate(1-) ⇌ 3-mercaptopyruvate + HSO(3)(-) | intracellular | 2.8.1.2 | SBI_03275 or SBI_05058 | -
L-Cysteine hydrogen-sulfide-lyase (deaminating; pyruvate-forming) | H2O + L-cysteine zwitterion ⇌ H(+) + NH4(+) + pyruvate + hydrogen sulfide | intracellular | 4.1.99.1, 4.4.1.1, 4.4.1.8 | SBI_00446 or SBI_06888 or MetaCyc_GHKA_5373_MONOMER | -
D-cysteine sulfide-lyase (deaminating; pyruvate-forming) | H2O + D-cysteine zwitterion ⇌ H(+) + NH4(+) + pyruvate + hydrogen sulfide | intracellular | 4.4.1.15 | MetaCyc_GHKA_7720_MONOMER | -
L-Cystine L-Cysteine-lyase (deaminating) | H2O + L-cystine zwitterion ⇌ NH4(+) + pyruvate + 3-disulfanyl-L-alanine zwitterion | intracellular | 4.4.1.1, 4.4.1.8 | SBI_00446 or SBI_06888 | -
L-cystathionine cysteine-lyase (deaminating; 2-oxobutanoate-forming) | H2O + L-cystathionine dizwitterion ⇌ NH4(+) + 2-oxobutanoate + L-cysteine zwitterion | intracellular | 4.4.1.1 | MetaCyc_GHKA_5373_MONOMER | -
O-Succinyl-L-homoserine succinate-lyase (deaminating; 2-oxobutanoate-forming) | H(+) + H2O + O-succinyl-L-homoserinate(1-) ⇌ 2 H(+) + NH4(+) + 2-oxobutanoate + succinate(2-) | intracellular | 2.5.1.48, 4.2.99.9 | MetaCyc_GHKA_4302_MONOMER | -
O-Succinyl-L-homoserine succinate-lyase (adding cysteine) | H(+) + succinate(2-) + L-cystathionine dizwitterion ⇌ L-cysteine zwitterion + O-succinyl-L-homoserinate(1-) | intracellular | 2.5.1.48, 4.2.99.9 | MetaCyc_GHKA_4302_MONOMER | -
O-Acetyl-L-homoserine succinate-lyase (adding cysteine) | H(+) + acetate + L-cystathionine dizwitterion ⇌ L-cysteine zwitterion + O-acetyl-L-homoserine zwitterion | intracellular | 2.5.1.48, 2.5.1.49, 4.2.99.9 | MetaCyc_GHKA_4302_MONOMER | -
L-Cysteine:oxygen oxidoreductase | H(+) + 3-sulfino-L-alanine ⇌ dioxygen + L-cysteine zwitterion | intracellular | 1.13.11.20 | MetaCyc_GHKA_4492_MONOMER or MetaCyc_GHKA_6705_MONOMER | -
ATP:L-aspartate 4-phosphotransferase | ATP + L-aspartate(1-) ⇌ 4-phosphonato-L-aspartic acid(2-) + ADP | intracellular | 2.7.2.4 | SBI_05123 or MetaCyc_GHKA_5156_MONOMER | -
5-Methylthio-5-deoxy-D-ribose-1-phosphate ketol-isomerase | S-methyl-5-thio-alpha-D-ribose 1-phosphate(2-) ⇌ S-methyl-5-thio-D-ribulose 1-phosphate(2-) | intracellular | 5.3.1.23 | SBI_06493 or MetaCyc_GHKA_6556_MONOMER | -
S-methyl-5'-thioadenosine:phosphate S-methyl-5-thio-alpha-D-ribosyl-transferase | adenine + S-methyl-5-thio-alpha-D-ribose 1-phosphate(2-) ⇌ 5'-S-methyl-5'-thioadenosine + phosphate | intracellular | 2.4.2.28 | SBI_06481 or MetaCyc_GHKA_6543_MONOMER | -
L-cysteate:2-oxoglutarate aminotransferase | 2-oxoglutarate + L-cysteate(1-) ⇌ 3-sulfonatopyruvate(2-) + L-glutamate | intracellular | 2.6.1.1 | MetaCyc_GHKA_6217_MONOMER or MetaCyc_GHKA_8684_MONOMER | -